Citrate cycle (TCA cycle) in an organism or community that the file does not name
Subsystem of FNED7-bin-9 (celawson87/reverseEcology), a genome-scale metabolic model of an organism or community that the file does not name. It holds 10 reactions and 10 genes.
The model file names no subsystems; reactions are grouped by the subsystem or pathway that their identifiers have in BiGG, VMH, KEGG or MetaCyc, so a group may be only a fragment of its pathway.

1. (S)-malate:NAD+ oxidoreductase (rxn00248_c), EC 1.1.1.299, 1.1.1.37
   NAD + L-Malate <-> NADH + Oxaloacetate + H+  (cytosol)
   Genes: FNED7-bin-9_CDS_1876 or FNED7-bin-9_CDS_1876

2. acetyl CoA oxaloacetate C acetyltransferase thioester hydrolysing (rxn00256_c), EC 2.3.3.1, 2.3.3.16, 2.3.3.3
   H2O + Acetyl-CoA + Oxaloacetate -> CoA + H+ + Citrate  (cytosol)
   Genes: FNED7-bin-9_CDS_2678 or FNED7-bin-9_CDS_2401

3. citrate hydro lyase cis aconitate forming (rxn00974_c), EC 4.2.1.3, 4.2.1.4
   Citrate <-> H2O + cis-Aconitate  (cytosol)
   Genes: FNED7-bin-9_CDS_1435 or FNED7-bin-9_CDS_2305

4. isocitrate hydro lyase cis aconitate forming (rxn01388_c), EC 4.2.1.3
   Isocitrate <-> H2O + cis-Aconitate  (cytosol)
   Genes: FNED7-bin-9_CDS_1435 or FNED7-bin-9_CDS_2305

5. Succinate:CoA ligase (ADP-forming) (rxn00285_c), EC 6.2.1.5
   ATP + CoA + Succinate <-> ADP + Phosphate + Succinyl-CoA  (cytosol)
   Genes: FNED7-bin-9_CDS_1883 and FNED7-bin-9_CDS_1882

6. S malate hydro lyase fumarate forming (rxn00799_c), EC 4.2.1.2
   L-Malate <-> H2O + Fumarate  (cytosol)
   Genes: FNED7-bin-9_CDS_2608

7. Isocitrate:NADP+ oxidoreductase (decarboxylating) (rxn01387_c), EC 1.1.1.42
   NADP + Isocitrate <-> NADPH + H+ + Oxalosuccinate  (cytosol)
   Genes: FNED7-bin-9_CDS_1875

8. oxalosuccinate carboxy lyase 2 oxoglutarate forming (rxn00199_c), EC 1.1.1.42, 4.1.1.-
   H+ + Oxalosuccinate -> CO2 + 2-Oxoglutarate  (cytosol)
   Genes: FNED7-bin-9_CDS_1875

9. 2-Oxoglutarate:Thiamin diphosphate 2-oxidoreductase(decarboxylating (rxn00441_c), EC 1.2.4.2
   2-Oxoglutarate + TPP + H+ -> CO2 + 3-Carboxy-1-hydroxypropyl-ThPP  (cytosol)
   Genes: FNED7-bin-9_CDS_2574

10. 3-Carboxy-1-hydroxypropyl-ThPP:lipoamde (rxn02376_c), EC 1.2.4.2
   Lipoamide + 3-Carboxy-1-hydroxypropyl-ThPP <-> TPP + S-Succinyldihydrolipoamide  (cytosol)
   Genes: FNED7-bin-9_CDS_2574